B_fragilis (behzadk/ParaGEM): Glutamate metabolism
Organism: an organism or community that the file does not name
6 reactions and 8 genes.
The model file names no subsystems; reactions are grouped by the subsystem or pathway that their identifiers have in BiGG, VMH, KEGG or MetaCyc, so a group may be only a fragment of its pathway.

reaction | equation | compartment | EC | gene rule | PMID
Glutaminase | L-Glutamine + H2O => L-Glutamate + Ammonium | periplasm | 6.3.5.5 | CAH08377_1 or CAH09714_1 | -
Glutamine synthetase | ATP + L-Glutamate + Ammonium => ADP + L-Glutamine + H+ + Phosphate | cytosol | 6.3.1.2 | CAH06697_1 or CAH08039_1 | -
Glutaminase | L-Glutamine + H2O => L-Glutamate + Ammonium | cytosol | 6.3.5.5 | CAH06162_1 or CAH08031_1 or CAH09714_1 | -
Glutamate Decarboxylase | L-Glutamate + H+ => 4-Aminobutanoate + CO2 | cytosol | 4.1.1.15 | CAH06161_1 | -
Glutamate dehydrogenase  NAD | L-Glutamate + H2O + NAD+ => 2-Oxoglutarate + H+ + NADH + Ammonium | cytosol | 1.4.1.4 | CAH09100_1 | -
Glutamate dehydrogenase (NADP) | L-Glutamate + H2O + NADP+ <=> 2-Oxoglutarate + H+ + NADPH + Ammonium | cytosol | 1.4.1.4 | CAH09100_1 | -